Cardiolipin Biosynthesis CL(18:2(9Z,12Z)/18:2(9Z,12Z)/18:2(9Z,12Z)/22:5(4Z,7Z,10Z,13Z,16Z)) (SMP0071821, PW072837)

Organism: Mus musculus
Category: Metabolic

Description:
Cardiolipin (CL) is an important component of the inner mitochondrial membrane where it constitutes about 20% of the total lipid composition. It is essential for the optimal function of numerous enzymes that are involved in mitochondrial energy metabolism (Wikipedia). Cardiolipin biosynthesis occurs mainly in the mitochondria, but there also exists an alternative synthesis route for CDP-diacylglycerol that takes place in the endoplasmic reticulum. This second route may supplement this pathway. All membrane-localized enzymes are coloured dark green in the image. First, dihydroxyacetone phosphate (or glycerone phosphate) from glycolysis is used by the cytosolic enzyme glycerol-3-phosphate dehydrogenase [NAD(+)] to synthesize sn-glycerol 3-phosphate. Second, the mitochondrial outer membrane enzyme glycerol-3-phosphate acyltransferase esterifies an acyl-group to the sn-1 position of sn-glycerol 3-phosphate to form 1-acyl-sn-glycerol 3-phosphate (lysophosphatidic acid or LPA). Third, the enzyme 1-acyl-sn-glycerol-3-phosphate acyltransferase converts LPA into phosphatidic acid (PA or 1,2-diacyl-sn-glycerol 3-phosphate) by esterifying an acyl-group to the sn-2 position of the glycerol backbone. PA is then transferred to the inner mitochondrial membrane to continue cardiolipin synthesis. Fourth, magnesium-dependent phosphatidate cytidylyltransferase catalyzes the conversion of PA into CDP-diacylglycerol. Fifth, CDP-diacylglycerol--glycerol-3-phosphate 3-phosphatidyltransferase synthesizes phosphatidylglycerophosphate (PGP). Sixth, phosphatidylglycerophosphatase and protein-tyrosine phosphatase dephosphorylates PGP to form phosphatidylglycerol (PG). Last, cardiolipin synthase catalyzes the synthesis of cardiolipin by transferring a phosphatidyl group from a second CDP-diacylglycerol to PG. It requires a divalent metal cation cofactor.

Reactions and transport:
1. NADH + Dihydroxyacetone phosphate + Hydrogen Ion => NAD + Glycerol 3-phosphate; enzyme: Glycerol-3-phosphate dehydrogenase [NAD(+)], cytoplasmic (Gpd1)
2. Linoleoyl-CoA + Glycerol 3-phosphate => Coenzyme A + LPA(18:2(9Z,12Z)/0:0); enzyme: Glycerol-3-phosphate acyltransferase 1, mitochondrial (Gpam)
3. Linoleoyl-CoA + LPA(18:2(9Z,12Z)/0:0) => Coenzyme A + PA(18:2(9Z,12Z)/18:2(9Z,12Z)); enzyme: 1-acyl-sn-glycerol-3-phosphate acyltransferase epsilon (Agpat5)
4. Transport: PA(18:2(9Z,12Z)/18:2(9Z,12Z)) [Mitochondrial Outer Membrane] => PA(18:2(9Z,12Z)/18:2(9Z,12Z)) [Mitochondrial Inner Membrane]
5. Cytidine triphosphate + PA(18:2(9Z,12Z)/18:2(9Z,12Z)) => CDP-DG(18:2(9Z,12Z)/18:2(9Z,12Z)) + Pyrophosphate; enzyme: Phosphatidate cytidylyltransferase 2 (Cds2); EC 2.7.7.41
6. CDP-DG(18:2(9Z,12Z)/18:2(9Z,12Z)) + Glycerol 3-phosphate => Cytidine monophosphate + PGP(18:2(9Z,12Z)/18:2(9Z,12Z)); enzyme: CDP-diacylglycerol--glycerol-3-phosphate 3-phosphatidyltransferase, mitochondrial (Pgs1); EC 2.7.8.5
7. Water + PGP(18:2(9Z,12Z)/18:2(9Z,12Z)) => Phosphate + PG(18:2(9Z,12Z)/18:2(9Z,12Z)); enzyme: Phosphatidylglycerophosphatase and protein-tyrosine phosphatase 1 (Ptpmt1)
8. CDP-DG(18:2(9Z,12Z)/22:5(4Z,7Z,10Z,13Z,16Z)) + PG(18:2(9Z,12Z)/18:2(9Z,12Z)) => CL(18:2(9Z,12Z)/18:2(9Z,12Z)/18:2(9Z,12Z)/22:5(4Z,7Z,10Z,13Z,16Z)) + Cytidine monophosphate; enzyme: Cardiolipin synthase (CMP-forming) (Crls1)

Linked pathways:
Glycolysis via Dihydroxyacetone phosphate

Proteins:
Glycerol-3-phosphate acyltransferase 1, mitochondrial (Gpam, Q61586); Phosphatidylglycerophosphatase and protein-tyrosine phosphatase 1 (Ptpmt1, Q66GT5); CDP-diacylglycerol--glycerol-3-phosphate 3-phosphatidyltransferase, mitochondrial (Pgs1, Q8BHF7); Phosphatidate cytidylyltransferase 2 (Cds2, Q99L43); 1-acyl-sn-glycerol-3-phosphate acyltransferase epsilon (Agpat5, Q9D1E8); Cardiolipin synthase (CMP-forming) (Crls1, Q80ZM8); Glycerol-3-phosphate dehydrogenase [NAD(+)], cytoplasmic (Gpd1, P13707)

Metabolites:
CDP-DG(18:2(9Z,12Z)/18:2(9Z,12Z)); CDP-DG(18:2(9Z,12Z)/22:5(4Z,7Z,10Z,13Z,16Z)); CL(18:2(9Z,12Z)/18:2(9Z,12Z)/18:2(9Z,12Z)/22:5(4Z,7Z,10Z,13Z,16Z)); Coenzyme A; Cytidine monophosphate; Cytidine triphosphate; Dihydroxyacetone phosphate; Glycerol 3-phosphate; Hydrogen Ion; LPA(18:2(9Z,12Z)/0:0); Linoleoyl-CoA; NAD; NADH; PA(18:2(9Z,12Z)/18:2(9Z,12Z)); PG(18:2(9Z,12Z)/18:2(9Z,12Z)); PGP(18:2(9Z,12Z)/18:2(9Z,12Z)); Phosphate; Pyrophosphate; Water